Cardiolipin Biosynthesis CL(16:0/20:0/a-25:0/a-25:0) (SMP0637818)

Organism: Rattus norvegicus
Category: Metabolite Pathway / Metabolic
Propagated by homology from SMP0206961

Description
Cardiolipin (CL) is an important component of the inner mitochondrial membrane where it constitutes about 20% of the total lipid composition. It is essential for the optimal function of numerous enzymes that are involved in mitochondrial energy metabolism (Wikipedia). Cardiolipin biosynthesis occurs mainly in the mitochondria, but there also exists an alternative synthesis route for CDP-diacylglycerol that takes place in the endoplasmic reticulum. This second route may supplement this pathway. All membrane-localized enzymes are coloured dark green in the image. First, dihydroxyacetone phosphate (or glycerone phosphate) from glycolysis is used by the cytosolic enzyme glycerol-3-phosphate dehydrogenase [NAD(+)] to synthesize sn-glycerol 3-phosphate. Second, the mitochondrial outer membrane enzyme glycerol-3-phosphate acyltransferase esterifies an acyl-group to the sn-1 position of sn-glycerol 3-phosphate to form 1-acyl-sn-glycerol 3-phosphate (lysophosphatidic acid or LPA). Third, the enzyme 1-acyl-sn-glycerol-3-phosphate acyltransferase converts LPA into phosphatidic acid (PA or 1,2-diacyl-sn-glycerol 3-phosphate) by esterifying an acyl-group to the sn-2 position of the glycerol backbone. PA is then transferred to the inner mitochondrial membrane to continue cardiolipin synthesis. Fourth, magnesium-dependent phosphatidate cytidylyltransferase catalyzes the conversion of PA into CDP-diacylglycerol. Fifth, CDP-diacylglycerol--glycerol-3-phosphate 3-phosphatidyltransferase synthesizes phosphatidylglycerophosphate (PGP). Sixth, phosphatidylglycerophosphatase and protein-tyrosine phosphatase dephosphorylates PGP to form phosphatidylglycerol (PG). Last, cardiolipin synthase catalyzes the synthesis of cardiolipin by transferring a phosphatidyl group from a second CDP-diacylglycerol to PG. It requires a divalent metal cation cofactor.

References
PMID 15057822, PMID 22673903, PMID 15489334, PMID 15632090